Terpenoid backbone biosynthesis in an organism or community that the file does not name
Subsystem of SRR9275548.asm1 (Gibbons-Lab/2021_microbiome_course_data), a genome-scale metabolic model of an organism or community that the file does not name. It holds 4 reactions and 4 genes.
The model file names no subsystems; reactions are grouped by the subsystem or pathway that their identifiers have in BiGG, VMH, KEGG or MetaCyc, so a group may be only a fragment of its pathway.

reaction | equation | compartment | EC | gene rule | PMID
Geranylgeranyltranstransferase | Geranylgeranyl diphosphate + Isopentenyl diphosphate → All trans Pentaprenyl diphosphate + Diphosphate | cytosol | 2.5.1.81 | k141_1439_1 or k141_449_254 or k141_492_2 | -
Trans pentaprenyltranstransferase | Isopentenyl diphosphate + All trans Pentaprenyl diphosphate → All trans Hexaprenyl diphosphate + Diphosphate | cytosol | 2.5.1.- | k141_1439_1 or k141_492_2 | -
MECDPDH4E | 2-C-methyl-D-erythritol 2,4-cyclodiphosphate + Reduced ferredoxin + H+ ⇌ Oxidized ferredoxin + 1-hydroxy-2-methyl-2-(E)-butenyl 4-diphosphate + H2O | cytosol | - | k141_513_17 | -
2C-methyl-D-erythritol 2,4 cyclodiphosphate dehydratase | 2-C-methyl-D-erythritol 2,4-cyclodiphosphate + NADPH → 1-hydroxy-2-methyl-2-(E)-butenyl 4-diphosphate + H2O + NADP+ | cytosol | - | k141_513_17 | -

Genes: k141_1439_1, k141_449_254, k141_492_2, k141_513_17